A KEGG organism pathway
Organism: Salmonella enterica subsp. enterica serovar Typhi Ty2 (Prokaryotes > Bacteria > Enterobacteria > Salmonella)
Genes are placed on KEGG's reference pathway by orthology. The organism may not use every step.

[Reactions]
  Trinitrotoluene => 4-Hydroxylamino-2,6-dinitrotoluene. Trinitrotoluene + 2 NADPH + 2 H+ <=> 4-Hydroxylamino-2,6-dinitrotoluene + 2 NADP+ + H2O (R08014, EC 1.-.-.-). Catalysed by nitroreductase: nfsA (t2022); nitroreductase / dihydropteridine reductase: nfnB (t2290); N-ethylmaleimide reductase: nemA (t1304).
  2,4-Diamino-6-nitrotoluene <=> 2,4-Diamino-6-hydroxylaminotoluene (R08034, EC 1.12.99.6). Catalysed by hydrogenase large subunit: t1089, hybC (t3068); hydrogenase small subunit: hyaA (t1458), hyb0 (t3071).
  Trinitrotoluene => 4-Hydroxylamino-2,6-dinitrotoluene. Trinitrotoluene + 2 NADH + 2 H+ <=> 4-Hydroxylamino-2,6-dinitrotoluene + 2 NAD+ + H2O (R08017, EC 1.-.-.-). Catalysed by nitroreductase: nfsA; nitroreductase / dihydropteridine reductase: nfnB; N-ethylmaleimide reductase: nemA.
  Trinitrotoluene => 2-Hydroxylamino-4,6-dinitrotoluene. Trinitrotoluene + 2 NADH + 2 H+ <=> 2-Hydroxylamino-4,6-dinitrotoluene + 2 NAD+ + H2O (R08042, EC 1.-.-.-). Catalysed by nitroreductase: nfsA; nitroreductase / dihydropteridine reductase: nfnB; N-ethylmaleimide reductase: nemA.

[Compounds on the reference map, across all species]
4-Cresol; (S)-Methylmalonate semialdehyde; 2,4-Dinitrotoluene; 2,4-Diaminotoluene; Trinitrotoluene; 4-Hydroxylamino-2,6-dinitrotoluene; 2-Hydroxylamino-4,6-dinitrotoluene; 4-Amino-2,6-dinitrotoluene; 2-Amino-4,6-dinitrotoluene; 2,4-Diamino-6-nitrotoluene; 2,6-Diamino-4-nitrotoluene; 2-Amino-4-nitrotoluene; 2,4-Diamino-6-hydroxylaminotoluene; 2,4,6-Triaminotoluene; 2,4,6-Trihydroxytoluene; 2,4-Dihydroxylamino-6-nitrotoluene; 4-Amino-2-hydroxylamino-6-nitrotoluene; 4,4',6,6'-Tetranitro-2,2'-azoxytoluene; 2,4',6,6'-Tetranitro-2',4-azoxytoluene; 2,2',6,6'-Tetranitro-4,4'-azoxytoluene; 2-Amino-5-hydroxyl-4-hydroxylamino-6-nitrotoluene; 4-Acetamido-2-amino-6-nitrotoluene; 4-Methyl-5-nitrocatechol; 2-Hydroxy-5-methylquinone; 2,4,5-Trihydroxytoluene; cis,cis-2,4-Dihydroxy-5-methyl-6-oxo-2,4-hexadienoate; 4-Amino-2-nitrotoluene

Name of this pathway: Nitrotoluene degradation - Salmonella enterica subsp. enterica serovar Typhi Ty2
KEGG pathway stt00633
Class: Metabolism > Xenobiotics biodegradation and metabolism

[Related pathways]
  Valine, leucine and isoleucine degradation; Toluene degradation
